A KEGG organism pathway
Organism: Serratia nematodiphila (Prokaryotes > Bacteria > Enterobacteria > Serratia)
The steps and any description are KEGG's general ones. This genome's genes are matched to them by orthology.

Reaction sequence 1:
1. Sedoheptulose 7-phosphate <=> D-glycero-beta-D-manno-Heptose 7-phosphate (R05645, EC 5.3.1.28). Catalysed by D-sedoheptulose 7-phosphate isomerase: lpcA (NLX84_04220).
2. D-glycero-beta-D-manno-Heptose 7-phosphate => D-glycero-beta-D-manno-Heptose 1,7-bisphosphate. ATP + D-glycero-beta-D-manno-Heptose 7-phosphate <=> ADP + D-glycero-beta-D-manno-Heptose 1,7-bisphosphate (R05646, EC 2.7.1.167). Catalysed by D-beta-D-heptose 7-phosphate kinase / D-beta-D-heptose 1-phosphate adenosyltransferase: hldE (NLX84_21755).
3. D-glycero-beta-D-manno-Heptose 1,7-bisphosphate => D-glycero-beta-D-manno-Heptose 1-phosphate. D-glycero-beta-D-manno-Heptose 1,7-bisphosphate + H2O <=> D-glycero-beta-D-manno-Heptose 1-phosphate + Orthophosphate (R05647, EC 3.1.3.82). Catalysed by D-glycero-D-manno-heptose 1,7-bisphosphate phosphatase: gmhB (NLX84_19500).
4. D-glycero-beta-D-manno-Heptose 1-phosphate => ADP-D-glycero-beta-D-manno-heptose. ATP + D-glycero-beta-D-manno-Heptose 1-phosphate <=> Diphosphate + ADP-D-glycero-beta-D-manno-heptose (R05644, EC 2.7.7.70). Catalysed by D-beta-D-heptose 7-phosphate kinase / D-beta-D-heptose 1-phosphate adenosyltransferase: hldE.
5. ADP-D-glycero-beta-D-manno-heptose <=> ADP-L-glycero-beta-D-manno-heptose (R05176, EC 5.1.3.20). Catalysed by ADP-L-glycero-D-manno-heptose 6-epimerase: rfaD (NLX84_24450).

Reaction sequence 2:
1. UDP-glucose => UDP-glucuronate. UDP-glucose + H2O + 2 NAD+ <=> UDP-glucuronate + 2 NADH + 2 H+ (R00286, EC 1.1.1.22). Catalysed by UDPglucose 6-dehydrogenase: NLX84_13700.
2. UDP-glucuronate => UDP-L-Ara4O. UDP-glucuronate + NAD+ <=> UDP-L-Ara4O + CO2 + NADH + H+ (R07658, EC 1.1.1.305). Catalysed by UDP-4-amino-4-deoxy-L-arabinose formyltransferase / UDP-glucuronic acid dehydrogenase (UDP-4-keto-hexauronic acid decarboxylating): arnA (NLX84_10995).
3. UDP-L-Ara4O => UDP-L-Ara4N. UDP-L-Ara4O + L-Glutamate <=> UDP-L-Ara4N + 2-Oxoglutarate (R07659, EC 2.6.1.87). Catalysed by UDP-4-amino-4-deoxy-L-arabinose-oxoglutarate aminotransferase: arnB (NLX84_10985).
4. UDP-L-Ara4N => UDP-L-Ara4FN. 10-Formyltetrahydrofolate + UDP-L-Ara4N <=> Tetrahydrofolate + UDP-L-Ara4FN (R07660, EC 2.1.2.13). Catalysed by UDP-4-amino-4-deoxy-L-arabinose formyltransferase / UDP-glucuronic acid dehydrogenase (UDP-4-keto-hexauronic acid decarboxylating): arnA.
5. UDP-L-Ara4FN => Undecaprenyl phosphate alpha-L-Ara4FN. UDP-L-Ara4FN + di-trans,poly-cis-Undecaprenyl phosphate <=> Undecaprenyl phosphate alpha-L-Ara4FN + UDP (R07661, EC 2.4.2.53). Catalysed by undecaprenyl-phosphate 4-deoxy-4-formamido-L-arabinose transferase: arnC (NLX84_10990).
6. Undecaprenyl phosphate alpha-L-Ara4FN => Undecaprenyl phosphate alpha-L-Ara4N. Undecaprenyl phosphate alpha-L-Ara4FN + H2O <=> Undecaprenyl phosphate alpha-L-Ara4N + Formate (R07662, EC 3.5.1.-). Catalysed by undecaprenyl phosphate-alpha-L-ara4FN deformylase: arnD (NLX84_11000).

Reaction sequence 3:
1. D-Glucose 1-phosphate => dTDP-glucose. dTTP + D-Glucose 1-phosphate <=> Diphosphate + dTDP-glucose (R02328, EC 2.7.7.24). Catalysed by glucose-1-phosphate thymidylyltransferase: rfbA (NLX84_00575), rfbA (NLX84_02465).
2. dTDP-glucose => dTDP-4-oxo-6-deoxy-D-glucose. dTDP-glucose <=> dTDP-4-oxo-6-deoxy-D-glucose + H2O (R06513, EC 4.2.1.46). Catalysed by dTDP-glucose 4,6-dehydratase: rffG (NLX84_00570), rffG (NLX84_02460).
3. dTDP-4-oxo-6-deoxy-D-glucose => dTDP-4-amino-4,6-dideoxy-D-galactose. dTDP-4-amino-4,6-dideoxy-D-galactose + 2-Oxoglutarate <=> dTDP-4-oxo-6-deoxy-D-glucose + L-Glutamate (R04438, EC 2.6.1.59). Catalysed by dTDP-4-amino-4,6-dideoxygalactose transaminase: rffA (NLX84_00585), rffA (NLX84_02475).
4. dTDP-4-amino-4,6-dideoxy-D-galactose => dTDP-4-acetamido-4,6-dideoxy-alpha-D-galactose. Acetyl-CoA + dTDP-4-amino-4,6-dideoxy-D-galactose <=> CoA + dTDP-4-acetamido-4,6-dideoxy-alpha-D-galactose (R10142, EC 2.3.1.210). Catalysed by dTDP-4-amino-4,6-dideoxy-D-galactose acyltransferase: rffC (NLX84_00580).

Reaction sequence 4:
1. alpha-D-Glucose => alpha-D-Glucose 6-phosphate. ATP + alpha-D-Glucose <=> ADP + alpha-D-Glucose 6-phosphate (R01786, EC 2.7.1.2). Catalysed by glucokinase: glk (NLX84_17715).
2. alpha-D-Glucose 6-phosphate => D-Glucose 1-phosphate. D-Glucose 1-phosphate <=> alpha-D-Glucose 6-phosphate (R00959, EC 5.4.2.2). Catalysed by phosphoglucomutase: pgm (NLX84_05990).
3. D-Glucose 1-phosphate => UDP-glucose. UTP + D-Glucose 1-phosphate <=> Diphosphate + UDP-glucose (R00289, EC 2.7.7.9). Catalysed by UTP--glucose-1-phosphate uridylyltransferase: galU (NLX84_07840), galU (NLX84_13705).

Reaction sequence 5:
1. D-Fructose 6-phosphate <=> D-Mannose 6-phosphate. D-Mannose 6-phosphate <=> D-Fructose 6-phosphate (R00772, EC 5.3.1.8). Catalysed by mannose-6-phosphate isomerase: manA (NLX84_11535).
2. D-Mannose 6-phosphate <=> D-Mannose 1-phosphate (R01818, EC 5.4.2.8). Catalysed by phosphomannomutase: cpsG (NLX84_07935).
3. D-Mannose 1-phosphate => GDP-mannose. GTP + D-Mannose 1-phosphate <=> Diphosphate + GDP-mannose (R00885, EC 2.7.7.13). Catalysed by mannose-1-phosphate guanylyltransferase: NLX84_07930, NLX84_07945.

Reaction sequence 6:
1. alpha-D-Galactose => alpha-D-Galactose 1-phosphate. ATP + alpha-D-Galactose <=> ADP + alpha-D-Galactose 1-phosphate (R01092, EC 2.7.1.6). Catalysed by galactokinase: galK (NLX84_06295).
2. alpha-D-Galactose 1-phosphate => UDP-alpha-D-galactose. UDP-glucose + alpha-D-Galactose 1-phosphate <=> D-Glucose 1-phosphate + UDP-alpha-D-galactose (R00955, EC 2.7.7.12). Catalysed by UDPglucose--hexose-1-phosphate uridylyltransferase: galT (NLX84_06300).

Reaction sequence 7:
1. UDP-N-acetyl-alpha-D-glucosamine <=> UDP-N-acetyl-D-mannosamine (R00420, EC 5.1.3.14). Catalysed by UDP-N-acetylglucosamine 2-epimerase (non-hydrolysing): wecB (NLX84_00560).
2. UDP-N-acetyl-D-mannosamine => UDP-N-acetyl-D-mannosaminouronate. UDP-N-acetyl-D-mannosamine + 2 NAD+ + H2O <=> UDP-N-acetyl-D-mannosaminouronate + 2 NADH + 2 H+ (R03317, EC 1.1.1.336). Catalysed by UDP-N-acetyl-D-mannosaminuronic acid dehydrogenase: wecC (NLX84_00565).

Reaction sequence 8 (genes listed for only part of it):
1. D-Fructose 6-phosphate => D-Glucosamine 6-phosphate. Reaction R00768. No gene is listed for this step.
2. D-Glucosamine 6-phosphate => alpha-D-Glucosamine 1-phosphate. alpha-D-Glucosamine 1-phosphate <=> D-Glucosamine 6-phosphate (R02060, EC 5.4.2.10). Catalysed by phosphoglucosamine mutase: glmM (NLX84_01935).
3. alpha-D-Glucosamine 1-phosphate => N-Acetyl-alpha-D-glucosamine 1-phosphate. Acetyl-CoA + alpha-D-Glucosamine 1-phosphate <=> CoA + N-Acetyl-alpha-D-glucosamine 1-phosphate (R05332, EC 2.3.1.157). Catalysed by bifunctional UDP-N-acetylglucosamine pyrophosphorylase / glucosamine-1-phosphate N-acetyltransferase: glmU (NLX84_24880).
4. N-Acetyl-alpha-D-glucosamine 1-phosphate => UDP-N-acetyl-alpha-D-glucosamine. UTP + N-Acetyl-alpha-D-glucosamine 1-phosphate <=> Diphosphate + UDP-N-acetyl-alpha-D-glucosamine (R00416, EC 2.7.7.23). Catalysed by bifunctional UDP-N-acetylglucosamine pyrophosphorylase / glucosamine-1-phosphate N-acetyltransferase: glmU.
5. UDP-N-acetyl-alpha-D-glucosamine => UDP-N-acetyl-3-(1-carboxyvinyl)-D-glucosamine. Phosphoenolpyruvate + UDP-N-acetyl-alpha-D-glucosamine <=> UDP-N-acetyl-3-(1-carboxyvinyl)-D-glucosamine + Orthophosphate (R00660, EC 2.5.1.7). Catalysed by UDP-N-acetylglucosamine 1-carboxyvinyltransferase: murA (NLX84_22100).
6. UDP-N-acetyl-3-(1-carboxyvinyl)-D-glucosamine => UDP-N-acetylmuramate. Reaction R03191 or R03192. No gene is listed for this step.

Reaction sequence 9 (genes listed for only part of it):
1. D-Ribulose 5-phosphate => D-Arabinose 5-phosphate. D-Arabinose 5-phosphate <=> D-Ribulose 5-phosphate (R01530, EC 5.3.1.13). Catalysed by arabinose-5-phosphate isomerase: kdsD (NLX84_22140).
2. D-Arabinose 5-phosphate => 3-Deoxy-D-manno-octulosonate 8-phosphate. 3-Deoxy-D-manno-octulosonate 8-phosphate + Orthophosphate <=> Phosphoenolpyruvate + D-Arabinose 5-phosphate + H2O (R03254, EC 2.5.1.55). Catalysed by 2-dehydro-3-deoxyphosphooctonate aldolase (KDO 8-P synthase): kdsA (NLX84_10160).
3. 3-Deoxy-D-manno-octulosonate 8-phosphate => 3-Deoxy-D-manno-octulosonate. Reaction R03350. No gene is listed for this step.
4. 3-Deoxy-D-manno-octulosonate => CMP-3-deoxy-D-manno-octulosonate. CTP + 3-Deoxy-D-manno-octulosonate <=> Diphosphate + CMP-3-deoxy-D-manno-octulosonate (R03351, EC 2.7.7.38). Catalysed by 3-deoxy-manno-octulosonate cytidylyltransferase (CMP-KDO synthetase): kdsB (NLX84_08565).

Reaction sequence 10 (genes listed for only part of it):
1. Sedoheptulose 7-phosphate <=> D-glycero-alpha-D-manno-Heptose 7-phosphate (R09769, EC 5.3.1.28). Catalysed by D-sedoheptulose 7-phosphate isomerase: lpcA.
2. D-glycero-alpha-D-manno-Heptose 7-phosphate => D-glycero-alpha-D-manno-Heptose 1,7-bisphosphate. Reaction R09770. No gene is listed for this step.
3. D-glycero-alpha-D-manno-Heptose 1,7-bisphosphate => D-glycero-alpha-D-manno-Heptose 1-phosphate. D-glycero-alpha-D-manno-Heptose 1,7-bisphosphate + H2O <=> D-glycero-alpha-D-manno-Heptose 1-phosphate + Orthophosphate (R09771, EC 3.1.3.83). Catalysed by D-glycero-D-manno-heptose 1,7-bisphosphate phosphatase: gmhB.
4. D-glycero-alpha-D-manno-Heptose 1-phosphate => GDP-D-glycero-alpha-D-manno-heptose. Reaction R09772. No gene is listed for this step.

Further reactions:
- 1,6-Anhydro-N-acetyl-beta-muramate => N-Acetylmuramic acid 6-phosphate. ATP + 1,6-Anhydro-N-acetyl-beta-muramate + H2O <=> ADP + N-Acetylmuramic acid 6-phosphate (R12755, EC 2.7.1.170). Catalysed by anhydro-N-acetylmuramic acid kinase: anmK (NLX84_11315).
- UDP-glucuronate <=> UDP-D-galacturonate (R01385, EC 5.1.3.6). Catalysed by UDP-glucuronate 4-epimerase: NLX84_13695.
- UDP-glucose <=> UDP-alpha-D-galactose (R00291, EC 5.1.3.2). Catalysed by UDP-glucose 4-epimerase: galE (NLX84_07940).
- D-Glucose 1-phosphate => ADP-glucose. ATP + D-Glucose 1-phosphate <=> Diphosphate + ADP-glucose (R00948, EC 2.7.7.27). Catalysed by glucose-1-phosphate adenylyltransferase: glgC (NLX84_23580).
- alpha-D-Glucose 6-phosphate <=> D-Fructose 6-phosphate (R13199, EC 5.3.1.9). Catalysed by glucose-6-phosphate isomerase: pgi (NLX84_22755).
- D-Fructose => D-Fructose 6-phosphate. ATP + D-Fructose <=> ADP + D-Fructose 6-phosphate (R00760, EC 2.7.1.4). Catalysed by fructokinase: mak (NLX84_04850), NLX84_21530.

Name of this pathway: Biosynthesis of nucleotide sugars - Serratia nematodiphila
KEGG pathway snem01250
Class: Pathway map

Modules complete in this genome:
- ADP-LDmanHep biosynthesis, sedoheptulose-7P => ADP-LDmanHep (M00064)
- UDP-Glc biosynthesis, Glc => UDP-Glc (M00549)
- Und-P-alpha-L-Ara4N biosynthesis, UDP-Glc => UDP-L-Ara4FN => Und-P-alpha-L-Ara4N (M00761)
- UDP-Gal biosynthesis, Gal => UDP-Gal (M00554)
- UDP-GlcA/GalA biosynthesis, UDP-Glc => UDP-GlcA => UDP-GalA (M00999)
- UDP-ManNAcA biosynthesis, UDP-GlcNAc => UDP-ManNAcA (M01014)
- dTDP-D-Fuc4NAc biosynthesis, Glc-1P => dTDP-D-Fuc4NAc (M01025)
- GDP-Man biosynthesis, Fru-6P => GDP-Man (M01000)
